AGORA2 Enterococcus faecalis 2630V05: Transport, extracellular (part 2 of 2)
Organism: Enterococcus faecalis 2630V05
172 reactions and 183 genes.

reaction | equation | compartment | EC | gene rule | PMID
Glycyl-L-phenylalanine transport via ABC system | ATP [cytosol] + Glycylphenylalanine [extracellular space] + H2O [cytosol] => ADP [cytosol] + Glycylphenylalanine [cytosol] + H+ [cytosol] + phosphate [cytosol] | several | - | (Q9M_RS13370 or Q9M_RS16630) or (Q9M_RS13360 or Q9M_RS16640) or (Q9M_RS16625 or Q9M_RS13365) or (Q9M_RS16925 or Q9M_RS05735 or Q9M_RS17955 or Q9M_RS17635 or Q9M_RS16645 or Q9M_RS15015 or Q9M_RS12945 or Q9M_RS13345 or Q9M_RS03660 or Q9M_RS07370 or Q9M_RS10665 or Q9M_RS16725) | -
Glycyl-L-proline transport via ABC system | ATP [cytosol] + Glycylproline [extracellular space] + H2O [cytosol] => ADP [cytosol] + Glycylproline [cytosol] + H+ [cytosol] + phosphate [cytosol] | several | - | (Q9M_RS13370 or Q9M_RS16630) or (Q9M_RS13360 or Q9M_RS16640) or (Q9M_RS16625 or Q9M_RS13365) or (Q9M_RS03660 or Q9M_RS07370 or Q9M_RS10665 or Q9M_RS16725 or Q9M_RS16925 or Q9M_RS05735 or Q9M_RS17955 or Q9M_RS17635 or Q9M_RS16645 or Q9M_RS15015 or Q9M_RS12945 or Q9M_RS13345) | -
Glycyl-L-tyrosine transport via ABC system | ATP [cytosol] + Glycyl-L-tyrosine [extracellular space] + H2O [cytosol] => ADP [cytosol] + Glycyl-L-tyrosine [cytosol] + H+ [cytosol] + phosphate [cytosol] | several | - | (Q9M_RS16630 or Q9M_RS13370) or (Q9M_RS16640 or Q9M_RS13360) or (Q9M_RS13365 or Q9M_RS16625) or (Q9M_RS16725 or Q9M_RS07370 or Q9M_RS10665 or Q9M_RS03660 or Q9M_RS15015 or Q9M_RS12945 or Q9M_RS13345 or Q9M_RS16645 or Q9M_RS17955 or Q9M_RS17635 or Q9M_RS05735 or Q9M_RS16925) | -
Glycine Reversible Transport via Proton Symport | Glycine [extracellular space] + H+ [extracellular space] <=> Glycine [cytosol] + H+ [cytosol] | several | - | 1151196.3.100_7.peg | -
guanine transport in via proton symport | Guanine [extracellular space] + H+ [extracellular space] => Guanine [cytosol] + H+ [cytosol] | several | - | - | -
H2O Transport via Diffusion | H2O [extracellular space] <=> H2O [cytosol] | several | - | - | -
Heme transport via ABC system | ATP [cytosol] + H2O [cytosol] + Protoheme [extracellular space] => ADP [cytosol] + H+ [cytosol] + Protoheme [cytosol] + phosphate [cytosol] | several | 3.6.3.41 | - | -
Mercury (Hg+2) ABC transporter | ATP [cytosol] + H2O [cytosol] + Hg2+ [cytosol] => ADP [cytosol] + H+ [cytosol] + Hg2+ [extracellular space] + phosphate [cytosol] | several | - | Q9M_RS05535 or Q9M_RS11485 or Q9M_RS12705 or Q9M_RS13195 or Q9M_RS10195 | -
L-histidine reversible transport via proton symport | H+ [extracellular space] + L-histidine [extracellular space] <=> H+ [cytosol] + L-histidine [cytosol] | several | - | - | -
Hydroxymethylpyrimidine transport via ABC | 4-Amino-5-hydroxymethyl-2-methylpyrimidine [extracellular space] + ATP [cytosol] + H2O [cytosol] => 4-Amino-5-hydroxymethyl-2-methylpyrimidine [cytosol] + ADP [cytosol] + H+ [cytosol] + phosphate [cytosol] | several | - | 1151196.3.1459_29.peg or 1151196.3.1460_26.peg | -
Hypoxanthine Transport | Hypoxanthine [extracellular space] <=> Hypoxanthine [cytosol] | several | - | Q9M_RS17340 or Q9M_RS14295 | -
L-isoleucine reversible transport via proton symport | H+ [extracellular space] + L-isoleucine [extracellular space] <=> H+ [cytosol] + L-isoleucine [cytosol] | several | - | Q9M_RS15635 | -
lactose transport via ABC system (import) | ATP [cytosol] + H2O [cytosol] + Lactose [extracellular space] => ADP [cytosol] + H+ [cytosol] + Lactose [cytosol] + phosphate [cytosol] | several | - | - | -
L-leucine reversible transport via proton symport | H+ [extracellular space] + L-leucine [extracellular space] <=> H+ [cytosol] + L-leucine [cytosol] | several | - | Q9M_RS15635 | -
L-lysine reversible transport via proton symport | H+ [extracellular space] + L-lysine [extracellular space] <=> H+ [cytosol] + L-lysine [cytosol] | several | - | 1151196.3.2391_25.peg or 1151196.3.2392_27.peg | -
L-Lactate Reversible Transport via Proton Symport | H+ [extracellular space] + L-lactate [extracellular space] <=> H+ [cytosol] + L-lactate [cytosol] | several | - | - | -
maltohexaose transport via ABC system | ATP [cytosol] + H2O [cytosol] + Maltohexaose [extracellular space] => ADP [cytosol] + H+ [cytosol] + Maltohexaose [cytosol] + phosphate [cytosol] | several | - | Q9M_RS05265 or Q9M_RS05260 or Q9M_RS05270 | -
Maltotriose transport via ABC system | ATP [cytosol] + H2O [cytosol] + maltotriose [extracellular space] => ADP [cytosol] + H+ [cytosol] + maltotriose [cytosol] + phosphate [cytosol] | several | 3.6.3 | Q9M_RS05270 and unknown gene and Q9M_RS05265 and Q9M_RS05260 | -
maltose transport via ABC system | ATP [cytosol] + H2O [cytosol] + Maltose [extracellular space] => ADP [cytosol] + H+ [cytosol] + Maltose [cytosol] + phosphate [cytosol] | several | 3.6.3.19 | (Q9M_RS08950 and Q9M_RS08940 and Q9M_RS08945) or Q9M_RS13495 or (Q9M_RS05265 and Q9M_RS05260 and Q9M_RS05270) | -
maltose transport via PEP:Pyr PTS | Maltose [extracellular space] + Phosphoenolpyruvate [cytosol] => Maltose 6-phosphate [cytosol] + Pyruvate [cytosol] | several | - | unknown gene and (Q9M_RS14860 or Q9M_RS13590) and Q9M_RS12475 and (Q9M_RS13590 or Q9M_RS14860) | -
L-malate reversible transport via proton symport | H+ [extracellular space] + L-malate [extracellular space] <=> H+ [cytosol] + L-malate [cytosol] | several | - | - | -
mannose transport via ABC transporter | ATP [cytosol] + H2O [cytosol] + D-Mannose [extracellular space] => ADP [cytosol] + H+ [cytosol] + D-Mannose [cytosol] + phosphate [cytosol] | several | - | - | -
D-mannose transport via PEP:Pyr PTS | D-Mannose [extracellular space] + Phosphoenolpyruvate [cytosol] => D-Mannose 6-phosphate [cytosol] + Pyruvate [cytosol] | several | - | (Q9M_RS14835 or Q9M_RS16980 or Q9M_RS16085 or Q9M_RS08215) or (unknown gene and (Q9M_RS08230 or Q9M_RS14825 or Q9M_RS16960) and (Q9M_RS16975 or Q9M_RS08220 or Q9M_RS14830 or Q9M_RS16090) and Q9M_RS12475 and (Q9M_RS11980 or Q9M_RS08225 or Q9M_RS16970 or Q9M_RS14825 or Q9M_RS14820)) | -
L-methionyl-L-alanine transport via ABC system | ATP [cytosol] + H2O [cytosol] + L-methionyl-L-alanine [extracellular space] => ADP [cytosol] + H+ [cytosol] + L-methionyl-L-alanine [cytosol] + phosphate [cytosol] | several | - | (Q9M_RS13370 or Q9M_RS16630) or (Q9M_RS16640 or Q9M_RS13360) or (Q9M_RS13365 or Q9M_RS16625) or (Q9M_RS05735 or Q9M_RS16925 or Q9M_RS17955 or Q9M_RS17635 or Q9M_RS16645 or Q9M_RS15015 or Q9M_RS12945 or Q9M_RS13345 or Q9M_RS10665 or Q9M_RS07370 or Q9M_RS03660 or Q9M_RS16725) | -
D-methionine transport via ABC system | ATP [cytosol] + H2O [cytosol] + D-Methionine [extracellular space] => ADP [cytosol] + H+ [cytosol] + D-Methionine [cytosol] + phosphate [cytosol] | several | - | unknown gene and (Q9M_RS08555 or Q9M_RS09770) and (Q9M_RS09765 or Q9M_RS16160 or Q9M_RS08550) | -
L-methionine S-oxide transport via ABC system | ATP [cytosol] + H2O [cytosol] + L-Methionine Sulfoxide [extracellular space] => ADP [cytosol] + H+ [cytosol] + L-Methionine Sulfoxide [cytosol] + phosphate [cytosol] | several | - | unknown gene and (Q9M_RS08555 or Q9M_RS09770) and (Q9M_RS09765 or Q9M_RS16160 or Q9M_RS08550) | -
L-methionine R-oxide transport via ABC system | ATP [cytosol] + H2O [cytosol] + L-methionine-R-sulfoxide [extracellular space] => ADP [cytosol] + H+ [cytosol] + L-methionine-R-sulfoxide [cytosol] + phosphate [cytosol] | several | - | (Q9M_RS09770 or Q9M_RS08555) and (Q9M_RS16160 or Q9M_RS08550 or Q9M_RS09765) and unknown gene | -
L-methionine transport via ABC system | ATP [cytosol] + H2O [cytosol] + L-methionine [extracellular space] => ADP [cytosol] + H+ [cytosol] + L-methionine [cytosol] + phosphate [cytosol] | several | - | 1151196.3.1006_28.peg or 1151196.3.1007_27.peg or 1151196.3.1008_26.peg or 1151196.3.1242_25.peg or 1151196.3.2479_23.peg or 1151196.3.2480_24.peg or 1151196.3.2481_25.peg or 1151196.3.97_23.peg or 1151196.3.996_25.peg | -
Menaquinone Secretion/ Uptake (Menaquinone 8) | Menaquinone 8 [cytosol] <=> Menaquinone 8 [extracellular space] | several | - | - | -
mannitol transport via PEP:Pyr PTS | D-Mannitol [extracellular space] + Phosphoenolpyruvate [cytosol] => D-Mannitol 1-phosphate [cytosol] + Pyruvate [cytosol] | several | - | Q9M_RS12475 and (Q9M_RS11745 or Q9M_RS11760) and (Q9M_RS11735 or Q9M_RS11755) and (Q9M_RS11755 or Q9M_RS11735) and unknown gene | -
manganese transport via ABC system | ATP [cytosol] + H2O [cytosol] + Mn2+ [extracellular space] => ADP [cytosol] + H+ [cytosol] + Mn2+ [cytosol] + phosphate [cytosol] | several | 3.6.3.35 | (Q9M_RS07835 or Q9M_RS08520) and unknown gene and (Q9M_RS08525 or Q9M_RS07830) and (Q9M_RS07825 or Q9M_RS08530) | -
manganese transport in via proton symport | H+ [extracellular space] + Mn2+ [extracellular space] => H+ [cytosol] + Mn2+ [cytosol] | several | - | Q9M_RS07995 or Q9M_RS03645 | -
Menaquinone 7 secretion | Menaquinone 7 [cytosol] => Menaquinone 7 [extracellular space] | several | - | - | -
Transport of Thf, Extracellular | 5-Methyltetrahydrofolate [cytosol] => 5-Methyltetrahydrofolate [extracellular space] | several | - | - | -
Nicotinic acid transport in via ABC transporter | ATP [cytosol] + H2O [cytosol] + Nicotinate [extracellular space] => ADP [cytosol] + H+ [cytosol] + Nicotinate [cytosol] + phosphate [cytosol] | several | - | 1151196.3.1962.peg | -
Sodium Proton Antiporter (H:Na Is 1:1) | H+ [extracellular space] + Sodium [cytosol] <=> H+ [cytosol] + Sodium [extracellular space] | several | - | (Q9M_RS06050 or Q9M_RS11475) or (unknown gene and (Q9M_RS06050 or Q9M_RS11475)) | -
Transport of Ammonium ion | Ammonium [extracellular space] <=> Ammonium [cytosol] | several | 3.2.1.18 | - | -
NMN permease | NMN [extracellular space] => NMN [cytosol] | several | - | 1151196.3.1780_8.peg | -
O2 transport in via diffusion | O2 [extracellular space] => O2 [cytosol] | several | - | - | -
Lead (Pb+2) ABC transporter | ATP [cytosol] + H2O [cytosol] + Lead [cytosol] => ADP [cytosol] + H+ [cytosol] + Lead [extracellular space] + phosphate [cytosol] | several | - | Q9M_RS05535 or Q9M_RS11485 or Q9M_RS12705 or Q9M_RS13195 or Q9M_RS10195 | -
pimelate transport via diffusion, reversible | Pimelate [extracellular space] <=> Pimelate [cytosol] | several | - | - | -
phosphate transport via ABC system | ATP [cytosol] + H2O [cytosol] + phosphate [extracellular space] => ADP [cytosol] + H+ [cytosol] + 2 phosphate [cytosol] | several | 3.6.3.27 | (Q9M_RS07185 or Q9M_RS07180) and Q9M_RS07195 and Q9M_RS07190 and (Q9M_RS06930 or Q9M_RS07200) | -
Transport of Orthophosphate | H+ [extracellular space] + phosphate [extracellular space] <=> H+ [cytosol] + phosphate [cytosol] | several | 3.2.1.18 | Q9M_RS09505 | -
Pantothenate transport via ECF transporter | ATP [cytosol] + H2O [cytosol] + (R)-Pantothenate [extracellular space] => ADP [cytosol] + H+ [cytosol] + phosphate [cytosol] + (R)-Pantothenate [cytosol] | several | - | 1151196.3.1354.peg | -
Diphosphate export via proton symport | H+ [cytosol] + Diphosphate [cytosol] => H+ [extracellular space] + Diphosphate [extracellular space] | several | - | Q9M_RS09505 | -
L-proline transport via ABC system | ATP [cytosol] + H2O [cytosol] + L-proline [extracellular space] => ADP [cytosol] + H+ [cytosol] + phosphate [cytosol] + L-proline [cytosol] | several | - | Q9M_RS12295 or Q9M_RS12300 | -
Putrescine-ABC transport | ATP [cytosol] + H2O [cytosol] + Putrescine [extracellular space] => ADP [cytosol] + H+ [cytosol] + phosphate [cytosol] + Putrescine [cytosol] | several | 3.6.3.31 | (Q9M_RS04650 or Q9M_RS10320) and unknown genes and (Q9M_RS10315 or Q9M_RS04640) and (Q9M_RS10310 or Q9M_RS04645) and unknown gene and (Q9M_RS10305 or Q9M_RS04655) | -
Pyridoxamine transport via ECF transporter | ATP [cytosol] + H2O [cytosol] + Pyridoxamine [extracellular space] => ADP [cytosol] + H+ [cytosol] + phosphate [cytosol] + Pyridoxamine [cytosol] | several | - | - | -
Pyridoxine transport via ECF transporter | ATP [cytosol] + H2O [cytosol] + Pyridoxine [extracellular space] => ADP [cytosol] + H+ [cytosol] + phosphate [cytosol] + Pyridoxine [cytosol] | several | - | - | -
Pyridoxal transport via ECF transporter | ATP [cytosol] + H2O [cytosol] + Pyridoxal [extracellular space] => ADP [cytosol] + H+ [cytosol] + phosphate [cytosol] + Pyridoxal [cytosol] | several | - | - | -
Ubiquinone-8 uptake via ABC transporter | ATP [cytosol] + H2O [cytosol] + Ubiquinone-8 [extracellular space] => ADP [cytosol] + H+ [cytosol] + phosphate [cytosol] + Ubiquinone-8 [cytosol] | several | - | - | -
beta-glucuronidase reaction product export R406 | R406 [cytosol] => R406 [extracellular space] | several | - | - | -
R788 (Fostamatinib) transport in via proton symport | H+ [extracellular space] + R788 (Fostamatinib) [extracellular space] => H+ [cytosol] + R788 (Fostamatinib) [cytosol] | several | - | - | -
riboflavin transport in via proton symport | H+ [extracellular space] + Riboflavin [extracellular space] => H+ [cytosol] + Riboflavin [cytosol] | several | - | Q9M_RS05890 | -
Postulated Transport Reaction | Riboflavin [extracellular space] <=> Riboflavin [cytosol] | several | - | 1151196.3.358.peg | -
salicin transport via PEP:Pyr PTS | Phosphoenolpyruvate [cytosol] + Salicin [extracellular space] => Pyruvate [cytosol] + Salicin 6-phosphate [cytosol] | several | - | (Q9M_RS06220 or Q9M_RS10075 or Q9M_RS11355) and (Q9M_RS10075 or Q9M_RS11355 or Q9M_RS06220) and Q9M_RS12475 and unknown gene and (Q9M_RS06220 or Q9M_RS11355 or Q9M_RS10075) | -
D sorbitol transport via PEPPyr PTS | Phosphoenolpyruvate [cytosol] + D-glucitol [extracellular space] => Pyruvate [cytosol] + D-Sorbitol 6-phosphate [cytosol] | several | - | Q9M_RS14440 and unknown gene and Q9M_RS14450 and Q9M_RS12475 and Q9M_RS14445 | -
L-serine reversible transport via proton symport | H+ [extracellular space] + L-serine [extracellular space] <=> H+ [cytosol] + L-serine [cytosol] | several | - | - | -
sulfate transport in via proton symport | H+ [extracellular space] + sulfate [extracellular space] <=> H+ [cytosol] + sulfate [cytosol] | several | - | Q9M_RS17110 or Q9M_RS13415 | -
spermidine transport via ABC system | ATP [cytosol] + H2O [cytosol] + Spermidine [extracellular space] => ADP [cytosol] + H+ [cytosol] + phosphate [cytosol] + Spermidine [cytosol] | several | 3.6.3.31 | unknown gene and (Q9M_RS10320 or Q9M_RS04650) and unknown gene and (Q9M_RS04640 or Q9M_RS10315) and unknown gene and (Q9M_RS10310 or Q9M_RS04645) and (Q9M_RS04655 or Q9M_RS10305) | -
succinate transport via proton symport | H+ [extracellular space] + Succinate [extracellular space] <=> H+ [cytosol] + Succinate [cytosol] | several | - | - | -
sucrose transport via PEP:Pyr PTS | Phosphoenolpyruvate [cytosol] + Sucrose [extracellular space] => Pyruvate [cytosol] + Sucrose 6-phosphate [cytosol] | several | 2.7.1.69 | unknown gene and (Q9M_RS06190 or Q9M_RS09470) and (Q9M_RS09470 or Q9M_RS06190) and Q9M_RS12475 | -
Tetrahydrofolate secretion | 5,6,7,8-Tetrahydrofolate [cytosol] => 5,6,7,8-Tetrahydrofolate [extracellular space] | several | - | - | -
thiamine transport via ABC system | ATP [cytosol] + H2O [cytosol] + Thiamin [extracellular space] => ADP [cytosol] + H+ [cytosol] + phosphate [cytosol] + Thiamin [cytosol] | several | - | 1151196.3.2623.peg | -
Thiamine Transport in via Proton Antiport | H+ [cytosol] + Thiamin [extracellular space] <=> H+ [extracellular space] + Thiamin [cytosol] | several | - | Q9M_RS15865 | -
L-threonine reversible transport via proton symport | H+ [extracellular space] + L-threonine [extracellular space] <=> H+ [cytosol] + L-threonine [cytosol] | several | - | - | -
Trimethylamine N-oxide transport via proton symport, reversible | H+ [extracellular space] + Trimethylamine N-oxide [extracellular space] <=> H+ [cytosol] + Trimethylamine N-oxide [cytosol] | several | - | - | -
Trimethylamine transport via proton symport, reversible | H+ [extracellular space] + trimethylamine [extracellular space] <=> H+ [cytosol] + trimethylamine [cytosol] | several | - | - | -
trehalose transport via PEP:Pyr PTS | Phosphoenolpyruvate [cytosol] + Trehalose [extracellular space] => Pyruvate [cytosol] + alpha,alpha-Trehalose 6-phosphate [cytosol] | several | 2.7.1.69 | Q9M_RS08900 and Q9M_RS12475 and unknown gene and Q9M_RS08900 | -
L-tryptophan reversible transport via proton symport | H+ [extracellular space] + L-tryptophan [extracellular space] <=> H+ [cytosol] + L-tryptophan [cytosol] | several | - | - | -
Tyramine transport in via proton symport reversible | H+ [extracellular space] + Tyramine [extracellular space] <=> H+ [cytosol] + Tyramine [cytosol] | several | - | - | -
L-tyrosine reversible transport via proton symport | H+ [extracellular space] + L-tyrosine [extracellular space] <=> H+ [cytosol] + L-tyrosine [cytosol] | several | - | 1151196.3.1678.peg | -
uracil transport in via proton symport | H+ [extracellular space] + uracil [extracellular space] => H+ [cytosol] + uracil [cytosol] | several | - | Q9M_RS15865 or Q9M_RS07005 | -
L-valine reversible transport via proton symport | H+ [extracellular space] + L-valine [extracellular space] <=> H+ [cytosol] + L-valine [cytosol] | several | - | Q9M_RS15635 | -
xanthine transport in via proton symport | H+ [extracellular space] + Xanthine [extracellular space] => H+ [cytosol] + Xanthine [cytosol] | several | - | 1151196.3.1109.peg | -
zinc transport via ABC system | ATP [cytosol] + H2O [cytosol] + Zinc [extracellular space] => ADP [cytosol] + H+ [cytosol] + phosphate [cytosol] + Zinc [cytosol] | several | 3.6.3.5 | Q9M_RS14985 and Q9M_RS14995 and Q9M_RS14990 | -
Major Facilitator (Mfs) Tcdb:2.A.18.6.3 | L-glutamate [extracellular space] + Sodium [extracellular space] => L-glutamate [cytosol] + Sodium [cytosol] | several | - | Q9M_RS11645 | -
Major Facilitator(MFS) TCDB:2.A.1.14.6 | Chloride [extracellular space] <=> Chloride [cytosol] | several | - | Q9M_RS17095 | -
7-Aminoclonazepam transport, reversible, hypothetical reaction | 7-Aminoclonazepam [extracellular space] <=> 7-Aminoclonazepam [cytosol] | several | - | - | -
7-Amino Nitrozepam transport, reversible, hypothetical reaction | 7-Amino Nitrozepam [extracellular space] <=> 7-Amino Nitrozepam [cytosol] | several | - | - | -
Chloramphenicol transport, reversible, hypothetical reaction | Chloramphenicol [extracellular space] <=> Chloramphenicol [cytosol] | several | - | - | -
Clonazepam transport, reversible, hypothetical reaction | Clonazepam [extracellular space] <=> Clonazepam [cytosol] | several | - | - | -
Nitrosochloramphenicol transport, reversible, hypothetical reaction | Nitrosochloramphenicol [extracellular space] <=> Nitrosochloramphenicol [cytosol] | several | - | - | -
Nitrazepam transport, reversible, hypothetical reaction | Nitrazepam, Benzalin, Neozepam [extracellular space] <=> Nitrazepam, Benzalin, Neozepam [cytosol] | several | - | - | -
Copper transport via ABC system | ATP [cytosol] + Cu2+ [extracellular space] + H2O [cytosol] => ADP [cytosol] + Cu2+ [cytosol] + H+ [cytosol] + phosphate [cytosol] | several | 3.6.3.4 | Q9M_RS13195 or Q9M_RS10195 or Q9M_RS11485 or Q9M_RS05535 or Q9M_RS12705 | -
Copper export via ATPase | ATP [cytosol] + Cu2+ [cytosol] + H2O [cytosol] => ADP [cytosol] + Cu2+ [extracellular space] + H+ [cytosol] + phosphate [cytosol] | several | 3.6.3, 3.6.3.4 | Q9M_RS12705 or Q9M_RS05535 or Q9M_RS11485 or Q9M_RS10195 or Q9M_RS13195 | -
potassium transport via uniport reversible (facilitated diffusion) | potassium [extracellular space] <=> potassium [cytosol] | several | - | - | -
potassium proton antiporter irreversible | H+ [extracellular space] + potassium [cytosol] => H+ [cytosol] + potassium [extracellular space] | several | - | Q9M_RS11470 or Q9M_RS17480 | -
magnesium transport via ABC system | ATP [cytosol] + H2O [cytosol] + magnesium [extracellular space] => ADP [cytosol] + H+ [cytosol] + magnesium [cytosol] + phosphate [cytosol] | several | 3.6.3.2 | - | -
magnesium transport in/out via permease (no H+) | magnesium [cytosol] <=> magnesium [extracellular space] | several | - | Q9M_RS14025 | -
D-ribose transport out via ABC system | ATP [cytosol] + H2O [cytosol] + D-ribose [cytosol] => ADP [cytosol] + H+ [cytosol] + phosphate [cytosol] + D-ribose [extracellular space] | several | - | unknown genes and Q9M_RS17315 | -
D-ribose transport via ABC system | ATP [cytosol] + H2O [cytosol] + D-ribose [extracellular space] => ADP [cytosol] + H+ [cytosol] + phosphate [cytosol] + D-ribose [cytosol] | several | 3.6.3.17 | unknown genes and Q9M_RS17315 and unknown gene) or Q9M_RS17320 | -